SRR9205748.asm1 (Gibbons-Lab/2021_microbiome_course_data): Lysine biosynthesis
Organism: an organism or community that the file does not name
5 reactions and 5 genes.
The model file names no subsystems; reactions are grouped by the subsystem or pathway that their identifiers have in BiGG, VMH, KEGG or MetaCyc, so a group may be only a fragment of its pathway.

- 2,3-Dihydrodipicolinate + H+ + NADH → NAD+ + 2,3,4,5-Tetrahydrodipicolinate in the cytosol. Dihydrodipicolinate reductase (NADH) reversible (EC 1.3.1.26), encoded by k141_69_53.
- Acetyl-CoA + H2O + 2,3,4,5-Tetrahydrodipicolinate ⇌ CoA + N-Acetyl-L-2-amino-6-oxopimelate in the cytosol. L-2,3,4,5-tetrahydrodipicolinate N2-acetyltransferase (EC 2.3.1.-, 2.3.1.89), encoded by k141_18_59 or k141_57_75.
- L-Glutamate + N-Acetyl-L-2-amino-6-oxopimelate ⇌ 2-Oxoglutarate + N6-Acetyl-LL-2,6-diaminoheptanedioate in the cytosol. E N-acetyl-L,L-diaminopimelate aminotransferase (EC 2.6.1.-), encoded by k141_64_410.
- Acetyl-CoA + 2-Oxoglutarate + H2O + 2 H+ ⇌ CoA + 2 Hydroxybutane 1 2 4 tricarboxylate C7H7O7 in the cytosol. AACT, encoded by k141_59_2.
- Homoisocitrate C7H7O7 + NAD+ ⇌ 2 Oxoadipate + CO2 + 3 H+ + NADH in the cytosol. HICITD, encoded by k141_59_2.